Glycine, serine, alanine, and threonine metabolism in Eubacterium eligens ATCC 27750
Subsystem of EMBL GEMs Eubacterium eligens ATCC 27750, a genome-scale metabolic model of Eubacterium eligens ATCC 27750. It holds 3 reactions and 3 genes.
The model file names no subsystems; reactions are grouped by the subsystem or pathway that their identifiers have in BiGG, VMH, KEGG or MetaCyc, so a group may be only a fragment of its pathway.

1. HSDx, EC 1.1.1.3
   L-Homoserine + NAD+ <-> L-Aspartate 4-semialdehyde + H+ + NADH  (cytosol)
   Genes: EUBELI_RS01800 [WP_012738643_1] or WP_012739665.1

2. L-allo-Threonine Aldolase, EC 4.1.2.5
   L-Allo-threonine -> Acetaldehyde + Glycine  (cytosol)
   Genes: glyA [WP_022097500_1]

3. Threonine aldolase, EC 4.1.2.5
   L-Threonine -> Acetaldehyde + Glycine  (cytosol)
   Genes: glyA [WP_022097500_1]